Biosynthesis of amino acids - Nocardia asteroides
KEGG pathway nad01230
Organism: Nocardia asteroides (Prokaryotes > Bacteria > Actinomycetota > Nocardia)
Derived from the reference map by orthology, which does not show that the pathway is active here.
Class: Pathway map

This map presents a modular architecture of the biosynthesis pathways of twenty amino acids, which may be viewed as consisting of the core part and its extensions. The core part is the KEGG module for conversion of three-carbon compounds from glyceraldehyde-3P to pyruvate, together with the pathways around serine and glycine. This KEGG module is the most conserved one in the KEGG MODULE database and is found in almost all the completely sequenced genomes. The extensions are the pathways containing the reaction modules RM001, RM033, RM032, and RM002 for biosynthesis of branched-chain amino acids (left) and basic amino acids (bottom), and the pathways for biosynthesis of histidine and aromatic amino acids (top right). It is interesting to note that the so-called essential amino acids that cannot be synthesized in human and other organisms generally appear in these extensions. Furthermore, the bottom extension of basic amino acids appears to be most divergent containing multiple pathways for lysine biosynthesis and multiple gene sets for arginine biosynthesis.

## Valine/isoleucine biosynthesis, pyruvate => valine / 2-oxobutanoate => isoleucine (module M00019, complete in this genome)
Step 1: Pyruvate => (S)-2-Acetolactate. (S)-2-Acetolactate + CO2 <=> 2 Pyruvate (R00226, EC 2.2.1.6). Catalysed by acetolactate synthase I/II/III large subunit: xsc (NCTC11293_00563), ilvB1 (NCTC11293_05474); acetolactate synthase I/III small subunit: ilvH (NCTC11293_05473).
Step 2: (S)-2-Acetolactate <=> 3-Hydroxy-3-methyl-2-oxobutanoic acid (R05071, EC 1.1.1.86). Catalysed by ketol-acid reductoisomerase: ilvC (NCTC11293_05472).
Step 3: 3-Hydroxy-3-methyl-2-oxobutanoic acid => (R)-2,3-Dihydroxy-3-methylbutanoate. (R)-2,3-Dihydroxy-3-methylbutanoate + NADP+ <=> 3-Hydroxy-3-methyl-2-oxobutanoic acid + NADPH + H+ (R04440, EC 1.1.1.86). Catalysed by ketol-acid reductoisomerase: ilvC.
* Alternative to steps 2-3: (S)-2-Acetolactate => (R)-2,3-Dihydroxy-3-methylbutanoate. (R)-2,3-Dihydroxy-3-methylbutanoate + NADP+ <=> (S)-2-Acetolactate + NADPH + H+ (R04439, EC 1.1.1.86). Catalysed by ketol-acid reductoisomerase: ilvC.
Step 4: (R)-2,3-Dihydroxy-3-methylbutanoate => 3-Methyl-2-oxobutanoic acid. (R)-2,3-Dihydroxy-3-methylbutanoate <=> 3-Methyl-2-oxobutanoic acid + H2O (R04441, EC 4.2.1.9). Catalysed by dihydroxy-acid dehydratase: ilvD_1 (NCTC11293_04212), ilvD_2 (NCTC11293_05476).
Step 5: 3-Methyl-2-oxobutanoic acid <=> L-Valine. L-Valine + 2-Oxoglutarate <=> 3-Methyl-2-oxobutanoic acid + L-Glutamate (R01214, EC 2.6.1.42). Catalysed by branched-chain amino acid aminotransferase: ilvE (NCTC11293_02741).
Step 6: New starting compound: 2-Oxobutanoate => (S)-2-Aceto-2-hydroxybutanoate. Pyruvate + 2-Oxobutanoate <=> (S)-2-Aceto-2-hydroxybutanoate + CO2 (R08648, EC 2.2.1.6). Catalysed by acetolactate synthase I/II/III large subunit: xsc, ilvB1; acetolactate synthase I/III small subunit: ilvH.
Step 7: (S)-2-Aceto-2-hydroxybutanoate <=> (R)-3-Hydroxy-3-methyl-2-oxopentanoate (R05069, EC 1.1.1.86). Catalysed by ketol-acid reductoisomerase: ilvC.
Step 8: (R)-3-Hydroxy-3-methyl-2-oxopentanoate => (R)-2,3-Dihydroxy-3-methylpentanoate. (R)-2,3-Dihydroxy-3-methylpentanoate + NADP+ <=> (R)-3-Hydroxy-3-methyl-2-oxopentanoate + NADPH + H+ (R05068, EC 1.1.1.86). Catalysed by ketol-acid reductoisomerase: ilvC.
Step 9: (R)-2,3-Dihydroxy-3-methylpentanoate => (S)-3-Methyl-2-oxopentanoic acid. (R)-2,3-Dihydroxy-3-methylpentanoate <=> (S)-3-Methyl-2-oxopentanoic acid + H2O (R05070, EC 4.2.1.9). Catalysed by dihydroxy-acid dehydratase: ilvD_1, ilvD_2.
Step 10: (S)-3-Methyl-2-oxopentanoic acid <=> L-Isoleucine. L-Isoleucine + 2-Oxoglutarate <=> (S)-3-Methyl-2-oxopentanoic acid + L-Glutamate (R02199, EC 2.6.1.42). Catalysed by branched-chain amino acid aminotransferase: ilvE.

## Lysine biosynthesis, succinyl-DAP pathway, aspartate => lysine (module M00016, complete in this genome)
Step 1: L-Aspartate => 4-Phospho-L-aspartate. ATP + L-Aspartate <=> ADP + 4-Phospho-L-aspartate (R00480, EC 2.7.2.4). Catalysed by aspartate kinase: lysC_1 (NCTC11293_01065), lysC_2 (NCTC11293_03138).
Step 2: 4-Phospho-L-aspartate => L-Aspartate 4-semialdehyde. L-Aspartate 4-semialdehyde + Orthophosphate + NADP+ <=> 4-Phospho-L-aspartate + NADPH + H+ (R02291, EC 1.2.1.11). Catalysed by aspartate-semialdehyde dehydrogenase: asd (NCTC11293_01066).
Step 3: L-Aspartate 4-semialdehyde => (2S,4S)-4-Hydroxy-2,3,4,5-tetrahydrodipicolinate. L-Aspartate 4-semialdehyde + Pyruvate <=> (2S,4S)-4-Hydroxy-2,3,4,5-tetrahydrodipicolinate + H2O (R10147, EC 4.3.3.7). Catalysed by 4-hydroxy-tetrahydrodipicolinate synthase: dapA_1 (NCTC11293_03583), dapA_2 (NCTC11293_05224).
Step 4: (2S,4S)-4-Hydroxy-2,3,4,5-tetrahydrodipicolinate => 2,3,4,5-Tetrahydrodipicolinate. 2,3,4,5-Tetrahydrodipicolinate + NAD+ + H2O <=> (2S,4S)-4-Hydroxy-2,3,4,5-tetrahydrodipicolinate + NADH + H+ (R04198, EC 1.17.1.8). Catalysed by 4-hydroxy-tetrahydrodipicolinate reductase: dapB (NCTC11293_05232). Alternatively: 2,3,4,5-Tetrahydrodipicolinate + NADP+ + H2O <=> (2S,4S)-4-Hydroxy-2,3,4,5-tetrahydrodipicolinate + NADPH + H+ (R04199, EC 1.17.1.8). Catalysed by 4-hydroxy-tetrahydrodipicolinate reductase: dapB.
Step 5: 2,3,4,5-Tetrahydrodipicolinate => N-Succinyl-2-L-amino-6-oxoheptanedioate. Succinyl-CoA + 2,3,4,5-Tetrahydrodipicolinate + H2O <=> CoA + N-Succinyl-2-L-amino-6-oxoheptanedioate (R04365, EC 2.3.1.117). Catalysed by 2,3,4,5-tetrahydropyridine-2,6-dicarboxylate N-succinyltransferase: dapD (NCTC11293_06062).
Step 6: N-Succinyl-2-L-amino-6-oxoheptanedioate => N-Succinyl-LL-2,6-diaminoheptanedioate. N-Succinyl-LL-2,6-diaminoheptanedioate + 2-Oxoglutarate <=> N-Succinyl-2-L-amino-6-oxoheptanedioate + L-Glutamate (R04475, EC 2.6.1.17). Catalysed by acetylornithine/N-succinyldiaminopimelate aminotransferase: argD (NCTC11293_03063); N-succinyldiaminopimelate aminotransferase: dapC (NCTC11293_01430).
Step 7: N-Succinyl-LL-2,6-diaminoheptanedioate => LL-2,6-Diaminoheptanedioate. N-Succinyl-LL-2,6-diaminoheptanedioate + H2O <=> Succinate + LL-2,6-Diaminoheptanedioate (R02734, EC 3.5.1.18). Catalysed by succinyl-diaminopimelate desuccinylase: dapE_3 (NCTC11293_06060).
Step 8: LL-2,6-Diaminoheptanedioate <=> meso-2,6-Diaminoheptanedioate (R02735, EC 5.1.1.7). Catalysed by diaminopimelate epimerase: dapF (NCTC11293_05184).
Step 9: meso-2,6-Diaminoheptanedioate => L-Lysine. meso-2,6-Diaminoheptanedioate <=> L-Lysine + CO2 (R00451, EC 4.1.1.20). Catalysed by diaminopimelate decarboxylase: lysA_1 (NCTC11293_01933), lysA_2 (NCTC11293_02161), lysA_3 (NCTC11293_03850), lysA_4 (NCTC11293_06241).

## Histidine biosynthesis, PRPP => histidine (module M00026, complete in this genome)
Step 1: 5-Phospho-alpha-D-ribose 1-diphosphate => 1-(5-Phospho-D-ribosyl)-ATP. 1-(5-Phospho-D-ribosyl)-ATP + Diphosphate <=> ATP + 5-Phospho-alpha-D-ribose 1-diphosphate (R01071, EC 2.4.2.17). Catalysed by ATP phosphoribosyltransferase: hisG (NCTC11293_04475).
Step 2: 1-(5-Phospho-D-ribosyl)-ATP => Phosphoribosyl-AMP. 1-(5-Phospho-D-ribosyl)-ATP + H2O <=> Phosphoribosyl-AMP + Diphosphate (R04035, EC 3.6.1.31). Catalysed by phosphoribosyl-ATP pyrophosphohydrolase: hisE (NCTC11293_04476).
Step 3: Phosphoribosyl-AMP => 5-(5-Phospho-D-ribosylaminoformimino)-1-(5-phosphoribosyl)-imidazole-4-carboxamide. Phosphoribosyl-AMP + H2O <=> 5-(5-Phospho-D-ribosylaminoformimino)-1-(5-phosphoribosyl)-imidazole-4-carboxamide (R04037, EC 3.5.4.19). Catalysed by phosphoribosyl-AMP cyclohydrolase: NCTC11293_02934.
Step 4: 5-(5-Phospho-D-ribosylaminoformimino)-1-(5-phosphoribosyl)-imidazole-4-carboxamide <=> N-(5'-Phospho-D-1'-ribulosylformimino)-5-amino-1-(5''-phospho-D-ribosyl)-4-imidazolecarboxamide (R04640, EC 5.3.1.16). Catalysed by phosphoribosyl isomerase A: priA_1 (NCTC11293_02922).
Step 5: N-(5'-Phospho-D-1'-ribulosylformimino)-5-amino-1-(5''-phospho-D-ribosyl)-4-imidazolecarboxamide => D-erythro-1-(Imidazol-4-yl)glycerol 3-phosphate. N-(5'-Phospho-D-1'-ribulosylformimino)-5-amino-1-(5''-phospho-D-ribosyl)-4-imidazolecarboxamide + L-Glutamine <=> D-erythro-1-(Imidazol-4-yl)glycerol 3-phosphate + 1-(5'-Phosphoribosyl)-5-amino-4-imidazolecarboxamide + L-Glutamate (R04558, EC 4.3.2.10). Catalysed by imidazole glycerol-phosphate synthase subunit HisF: hisF (NCTC11293_02924); imidazole glycerol-phosphate synthase subunit HisH: hisH (NCTC11293_02916).
Step 6: D-erythro-1-(Imidazol-4-yl)glycerol 3-phosphate => 3-(Imidazol-4-yl)-2-oxopropyl phosphate. D-erythro-1-(Imidazol-4-yl)glycerol 3-phosphate <=> 3-(Imidazol-4-yl)-2-oxopropyl phosphate + H2O (R03457, EC 4.2.1.19). Catalysed by imidazoleglycerol-phosphate dehydratase: hisB (NCTC11293_02915).
Step 7: 3-(Imidazol-4-yl)-2-oxopropyl phosphate => L-Histidinol phosphate. L-Histidinol phosphate + 2-Oxoglutarate <=> 3-(Imidazol-4-yl)-2-oxopropyl phosphate + L-Glutamate (R03243, EC 2.6.1.9). Catalysed by histidinol-phosphate aminotransferase: pat_1 (NCTC11293_00423), hisC_1 (NCTC11293_00566), pat_2 (NCTC11293_00972), hisC_2 (NCTC11293_02596), hisC_3 (NCTC11293_02914).
Step 8: L-Histidinol phosphate => L-Histidinol. L-Histidinol phosphate + H2O <=> L-Histidinol + Orthophosphate (R03013, EC 3.1.3.15). Catalysed by histidinol-phosphatase: hisN (NCTC11293_05715).
Step 9: L-Histidinol => L-Histidinal. L-Histidinol + NAD+ <=> L-Histidinal + NADH + H+ (R03012, EC 1.1.1.23). Catalysed by histidinol dehydrogenase: hisD (NCTC11293_02913).
Step 10: L-Histidinal => L-Histidine. L-Histidinal + H2O + NAD+ <=> L-Histidine + NADH + H+ (R01163, EC 1.1.1.23). Catalysed by histidinol dehydrogenase: hisD.

## Glycolysis, core module involving three-carbon compounds (module M00002, complete in this genome)
Step 1: Glycerone phosphate <=> D-Glyceraldehyde 3-phosphate. D-Glyceraldehyde 3-phosphate <=> Glycerone phosphate (R01015, EC 5.3.1.1). Catalysed by triosephosphate isomerase (TIM): tpiA (NCTC11293_04919).
Step 2: D-Glyceraldehyde 3-phosphate <=> 3-Phospho-D-glyceroyl phosphate. D-Glyceraldehyde 3-phosphate + Orthophosphate + NAD+ <=> 3-Phospho-D-glyceroyl phosphate + NADH + H+ (R01061, EC 1.2.1.12). Catalysed by glyceraldehyde 3-phosphate dehydrogenase (phosphorylating): gapA (NCTC11293_04921), gap (NCTC11293_05083).
Step 3: 3-Phospho-D-glyceroyl phosphate <=> 3-Phospho-D-glycerate. ATP + 3-Phospho-D-glycerate <=> ADP + 3-Phospho-D-glyceroyl phosphate (R01512, EC 2.7.2.3). Catalysed by phosphoglycerate kinase: pgk (NCTC11293_04920).
Step 4: 3-Phospho-D-glycerate <=> 2-Phospho-D-glycerate. 2-Phospho-D-glycerate <=> 3-Phospho-D-glycerate (R01518, EC 5.4.2.11). Catalysed by 2,3-bisphosphoglycerate-dependent phosphoglycerate mutase: gpmA (NCTC11293_00117); 2,3-bisphosphoglycerate-dependent phosphoglycerate mutase: NCTC11293_04009.
Step 5: 2-Phospho-D-glycerate <=> Phosphoenolpyruvate. 2-Phospho-D-glycerate <=> Phosphoenolpyruvate + H2O (R00658, EC 4.2.1.11). Catalysed by enolase 1/2/3: eno (NCTC11293_06234).
Step 6: Phosphoenolpyruvate => Pyruvate. ATP + Pyruvate <=> ADP + Phosphoenolpyruvate (R00200, EC 2.7.1.40). Catalysed by pyruvate kinase: pyk (NCTC11293_02950).

## Threonine biosynthesis, aspartate => homoserine => threonine (module M00018, complete in this genome)
Step 1: L-Aspartate => 4-Phospho-L-aspartate. Reaction R00480 (lysC_1, lysC_2), as in step 1 of module M00016.
Step 2: 4-Phospho-L-aspartate => L-Aspartate 4-semialdehyde. Reaction R02291 (asd), as in step 2 of module M00016.
Step 3: L-Aspartate 4-semialdehyde => L-Homoserine. L-Homoserine + NAD+ <=> L-Aspartate 4-semialdehyde + NADH + H+ (R01773, EC 1.1.1.3). Catalysed by homoserine dehydrogenase: hom_1 (NCTC11293_01934), hom_2 (NCTC11293_03137). Alternatively: L-Homoserine + NADP+ <=> L-Aspartate 4-semialdehyde + NADPH + H+ (R01775, EC 1.1.1.3). Catalysed by homoserine dehydrogenase: hom_1, hom_2.
Step 4: L-Homoserine => O-Phospho-L-homoserine. ATP + L-Homoserine <=> ADP + O-Phospho-L-homoserine (R01771, EC 2.7.1.39). Catalysed by homoserine kinase: thrB_1 (NCTC11293_01936).
Step 5: O-Phospho-L-homoserine => L-Threonine. O-Phospho-L-homoserine + H2O <=> L-Threonine + Orthophosphate (R01466, EC 4.2.3.1). Catalysed by threonine synthase: thrC (NCTC11293_01935).

## Ornithine biosynthesis, glutamate => ornithine (module M00028, complete in this genome)
Step 1: L-Glutamate => N-Acetyl-L-glutamate. Acetyl-CoA + L-Glutamate <=> CoA + N-Acetyl-L-glutamate (R00259, EC 2.3.1.1). Catalysed by amino-acid N-acetyltransferase: argA (NCTC11293_05216); glutamate N-acetyltransferase / amino-acid N-acetyltransferase: argJ (NCTC11293_03061); N-acetylglutamate synthase: NCTC11293_00276.
Step 2: N-Acetyl-L-glutamate => N-Acetyl-L-glutamate 5-phosphate. ATP + N-Acetyl-L-glutamate <=> ADP + N-Acetyl-L-glutamate 5-phosphate (R02649, EC 2.7.2.8). Catalysed by acetylglutamate kinase: argB (NCTC11293_03062).
Step 3: N-Acetyl-L-glutamate 5-phosphate => N-Acetyl-L-glutamate 5-semialdehyde. N-Acetyl-L-glutamate 5-semialdehyde + Orthophosphate + NADP+ <=> N-Acetyl-L-glutamate 5-phosphate + NADPH + H+ (R03443, EC 1.2.1.38). Catalysed by N-acetyl-gamma-glutamyl-phosphate reductase: argC (NCTC11293_03060).
Step 4: N-Acetyl-L-glutamate 5-semialdehyde => N-Acetylornithine. N-Acetylornithine + 2-Oxoglutarate <=> N-Acetyl-L-glutamate 5-semialdehyde + L-Glutamate (R02283, EC 2.6.1.11). Catalysed by acetylornithine/N-succinyldiaminopimelate aminotransferase: argD.
Step 5: N-Acetylornithine => L-Ornithine. N-Acetylornithine + L-Glutamate <=> L-Ornithine + N-Acetyl-L-glutamate (R02282, EC 2.3.1.35). Catalysed by glutamate N-acetyltransferase / amino-acid N-acetyltransferase: argJ.

## Pentose phosphate pathway, non-oxidative phase, fructose-6P => ribose-5P (module M00007, complete in this genome)
Step 1: D-Fructose 6-phosphate + D-Glyceraldehyde 3-phosphate <=> D-Erythrose 4-phosphate + D-Xylulose 5-phosphate (R01067, EC 2.2.1.1). Catalysed by transketolase: tkt (NCTC11293_04908), tktA (NCTC11293_05293).
Step 2: D-Erythrose 4-phosphate + D-Fructose 6-phosphate <=> Sedoheptulose 7-phosphate + D-Glyceraldehyde 3-phosphate. Sedoheptulose 7-phosphate + D-Glyceraldehyde 3-phosphate <=> D-Erythrose 4-phosphate + D-Fructose 6-phosphate (R08575, EC 2.2.1.2). Catalysed by transaldolase: tal (NCTC11293_04909).
Step 3: Sedoheptulose 7-phosphate + D-Glyceraldehyde 3-phosphate <=> D-Ribose 5-phosphate + D-Xylulose 5-phosphate (R01641, EC 2.2.1.1). Catalysed by transketolase: tkt, tktA.
Step 4: D-Xylulose 5-phosphate <=> D-Ribulose 5-phosphate. D-Ribulose 5-phosphate <=> D-Xylulose 5-phosphate (R01529, EC 5.1.3.1). Catalysed by ribulose-phosphate 3-epimerase: rpe_1 (NCTC11293_02218), rpe_2 (NCTC11293_04936).
Step 5: D-Ribulose 5-phosphate <=> D-Ribose 5-phosphate. D-Ribose 5-phosphate <=> D-Ribulose 5-phosphate (R01056, EC 5.3.1.6). Catalysed by ribose 5-phosphate isomerase B: rpiB (NCTC11293_02307).

## Serine biosynthesis, glycerate-3P => serine (module M00020, complete in this genome)
Step 1: 3-Phospho-D-glycerate <=> 3-Phosphonooxypyruvate. 3-Phospho-D-glycerate + NAD+ <=> 3-Phosphonooxypyruvate + NADH + H+ (R01513, EC 1.1.1.95). Catalysed by D-3-phosphoglycerate dehydrogenase / 2-oxoglutarate reductase: serA_1 (NCTC11293_04779), serA_2 (NCTC11293_05439).
Step 2: 3-Phosphonooxypyruvate <=> O-Phospho-L-serine. O-Phospho-L-serine + 2-Oxoglutarate <=> 3-Phosphonooxypyruvate + L-Glutamate (R04173, EC 2.6.1.52). Catalysed by phosphoserine aminotransferase: serC (NCTC11293_01457).
Step 3: O-Phospho-L-serine => L-Serine. O-Phospho-L-serine + H2O <=> L-Serine + Orthophosphate (R00582, EC 3.1.3.3). Catalysed by phosphoserine phosphatase: serB_2 (NCTC11293_05580).

## Citrate cycle, first carbon oxidation, oxaloacetate => 2-oxoglutarate (module M00010, complete in this genome)
Step 1: Oxaloacetate + Acetyl-CoA => Citrate. Citrate + CoA <=> Acetyl-CoA + H2O + Oxaloacetate (R00351, EC 2.3.3.1, 2.3.3.5). Catalysed by citrate synthase: citA (NCTC11293_01461), gltA2 (NCTC11293_01464), gltA (NCTC11293_05411).
Step 2: Citrate => Isocitrate. Citrate <=> cis-Aconitate + H2O (R01325, EC 4.2.1.3). Catalysed by aconitate hydratase: acnA (NCTC11293_04855). Then: Isocitrate <=> cis-Aconitate + H2O (R01900, EC 4.2.1.3). Catalysed by aconitate hydratase: acnA. Alternatively: Citrate <=> Isocitrate (R01324, EC 4.2.1.3). Catalysed by aconitate hydratase: acnA.
Step 3: Isocitrate => 2-Oxoglutarate. Isocitrate + NADP+ <=> Oxalosuccinate + NADPH + H+ (R01899, EC 1.1.1.42). Catalysed by isocitrate dehydrogenase: NCTC11293_01755. Then: Oxalosuccinate <=> 2-Oxoglutarate + CO2 (R00268, EC 1.1.1.42). Catalysed by isocitrate dehydrogenase: NCTC11293_01755. Alternatively: Isocitrate + NADP+ <=> 2-Oxoglutarate + CO2 + NADPH + H+ (R00267, EC 1.1.1.42). Catalysed by isocitrate dehydrogenase: NCTC11293_01755.

## Proline biosynthesis, glutamate => proline (module M00015, complete in this genome)
Step 1: L-Glutamate => L-Glutamyl 5-phosphate. ATP + L-Glutamate <=> ADP + L-Glutamyl 5-phosphate (R00239, EC 2.7.2.11). Catalysed by glutamate 5-kinase: proB (NCTC11293_02341).
Step 2: L-Glutamyl 5-phosphate => L-Glutamate 5-semialdehyde. L-Glutamate 5-semialdehyde + Orthophosphate + NADP+ <=> L-Glutamyl 5-phosphate + NADPH + H+ (R03313, EC 1.2.1.41). Catalysed by glutamate-5-semialdehyde dehydrogenase: proA (NCTC11293_02357).
Step 3: L-Glutamate 5-semialdehyde => (S)-1-Pyrroline-5-carboxylate. L-Glutamate 5-semialdehyde <=> (S)-1-Pyrroline-5-carboxylate + H2O (R03314). Non-enzymatic.
Step 4: (S)-1-Pyrroline-5-carboxylate => L-Proline. L-Proline + NADP+ <=> (S)-1-Pyrroline-5-carboxylate + NADPH + H+ (R01251, EC 1.5.1.2). Catalysed by pyrroline-5-carboxylate reductase: proC (NCTC11293_00096).

## Arginine biosynthesis, ornithine => arginine (module M00844, complete in this genome)
Step 1: Carbamoyl phosphate + L-Ornithine => L-Citrulline. Carbamoyl phosphate + L-Ornithine <=> Orthophosphate + L-Citrulline (R01398, EC 2.1.3.3). Catalysed by ornithine carbamoyltransferase: argF (NCTC11293_03064).
Step 2: L-Citrulline + L-Aspartate => N-(L-Arginino)succinate. ATP + L-Citrulline + L-Aspartate <=> AMP + Diphosphate + N-(L-Arginino)succinate (R01954, EC 6.3.4.5). Catalysed by argininosuccinate synthase: argG (NCTC11293_03075).
Step 3: N-(L-Arginino)succinate => L-Arginine + Fumarate. N-(L-Arginino)succinate <=> Fumarate + L-Arginine (R01086, EC 4.3.2.1). Catalysed by argininosuccinate lyase: argH (NCTC11293_03076).

## Methionine biosynthesis, aspartate => homoserine => methionine (module M00017, partly present)
Step 1: L-Aspartate => 4-Phospho-L-aspartate. Reaction R00480 (lysC_1, lysC_2), as in step 1 of module M00016.
Step 2: 4-Phospho-L-aspartate => L-Aspartate 4-semialdehyde. Reaction R02291 (asd), as in step 2 of module M00016.
Step 3: L-Aspartate 4-semialdehyde => L-Homoserine. Reaction R01773 (hom_1, hom_2), as in step 3 of module M00018. Alternatively: Reaction R01775 (hom_1, hom_2), as in step 3 of module M00018.
Step 4: L-Homoserine => O-Succinyl-L-homoserine. Succinyl-CoA + L-Homoserine <=> CoA + O-Succinyl-L-homoserine (R01777, EC 2.3.1.46). Catalysed by homoserine O-acetyltransferase/O-succinyltransferase: metX (NCTC11293_01747).
Step 5: O-Succinyl-L-homoserine => L-Cystathionine. O-Succinyl-L-homoserine + L-Cysteine <=> L-Cystathionine + Succinate (R03260, EC 2.5.1.48). Catalysed by cystathionine gamma-synthase: metB (NCTC11293_06180).
Step 6: From the product of step 3: L-Homoserine => O-Phospho-L-homoserine. Reaction R01771 (thrB_1), as in step 4 of module M00018.
Step 7: O-Phospho-L-homoserine => L-Cystathionine. Reaction R13363. No gene is listed for this step.
Step 8: L-Cystathionine => L-Homocysteine. Reaction R01286. No gene is listed for this step.
Step 9: L-Homocysteine => L-Methionine. 5-Methyltetrahydrofolate + L-Homocysteine <=> Tetrahydrofolate + L-Methionine (R00946, EC 2.1.1.13). Catalysed by 5-methyltetrahydrofolate--homocysteine methyltransferase: metH (NCTC11293_04482). Alternatively: 5-Methyltetrahydropteroyltri-L-glutamate + L-Homocysteine <=> Tetrahydropteroyltri-L-glutamate + L-Methionine (R04405, EC 2.1.1.14). Catalysed by 5-methyltetrahydropteroyltriglutamate--homocysteine methyltransferase: metE_1 (NCTC11293_00163), metE_2 (NCTC11293_05410).

## Shikimate pathway, phosphoenolpyruvate + erythrose-4P => chorismate (module M00022, partly present)
Step 1: Phosphoenolpyruvate + D-Erythrose 4-phosphate => 2-Dehydro-3-deoxy-D-arabino-heptonate 7-phosphate. Phosphoenolpyruvate + D-Erythrose 4-phosphate + H2O <=> 2-Dehydro-3-deoxy-D-arabino-heptonate 7-phosphate + Orthophosphate (R01826, EC 2.5.1.54). Catalysed by 3-deoxy-7-phosphoheptulonate synthase: aroG_1 (NCTC11293_01419), aroG_2 (NCTC11293_02780).
Step 2: 2-Dehydro-3-deoxy-D-arabino-heptonate 7-phosphate => 3-Dehydroquinate. 2-Dehydro-3-deoxy-D-arabino-heptonate 7-phosphate <=> 3-Dehydroquinate + Orthophosphate (R03083, EC 4.2.3.4). Catalysed by 3-dehydroquinate synthase: aroB_2 (NCTC11293_04985); shikimate kinase / 3-dehydroquinate synthase: aroK (NCTC11293_04984).
Step 3: 3-Dehydroquinate => 3-Dehydroshikimate. 3-Dehydroquinate <=> 3-Dehydroshikimate + H2O (R03084, EC 4.2.1.10). Catalysed by 3-dehydroquinate dehydratase II: aroQ (NCTC11293_00547).
Step 4: 3-Dehydroshikimate => Shikimate. Reaction R02413. No gene is listed for this step.
Step 5: Shikimate => Shikimate 3-phosphate. ATP + Shikimate <=> ADP + Shikimate 3-phosphate (R02412, EC 2.7.1.71). Catalysed by shikimate kinase / 3-dehydroquinate synthase: aroK.
Step 6: Shikimate 3-phosphate => 5-O-(1-Carboxyvinyl)-3-phosphoshikimate. Phosphoenolpyruvate + Shikimate 3-phosphate <=> Orthophosphate + 5-O-(1-Carboxyvinyl)-3-phosphoshikimate (R03460, EC 2.5.1.19). Catalysed by 3-phosphoshikimate 1-carboxyvinyltransferase: aroA (NCTC11293_05871).
Step 7: 5-O-(1-Carboxyvinyl)-3-phosphoshikimate => Chorismate. 5-O-(1-Carboxyvinyl)-3-phosphoshikimate <=> Chorismate + Orthophosphate (R01714, EC 4.2.3.5). Catalysed by chorismate synthase: aroC (NCTC11293_04983).

## Tryptophan biosynthesis, chorismate => tryptophan (module M00023, partly present)
Step 1: Chorismate => Anthranilate. Chorismate + Ammonia <=> Anthranilate + Pyruvate + H2O (R00985, EC 4.1.3.27). Catalysed by anthranilate synthase component I: trpE (NCTC11293_02941). Alternatively: Chorismate + L-Glutamine <=> Anthranilate + Pyruvate + L-Glutamate (R00986, EC 4.1.3.27). Catalysed by anthranilate synthase component I: trpE.
Step 2: Anthranilate => N-(5-Phospho-D-ribosyl)anthranilate. N-(5-Phospho-D-ribosyl)anthranilate + Diphosphate <=> Anthranilate + 5-Phospho-alpha-D-ribose 1-diphosphate (R01073, EC 2.4.2.18). Catalysed by anthranilate phosphoribosyltransferase: trpD (NCTC11293_02773).
Step 3: N-(5-Phospho-D-ribosyl)anthranilate <=> 1-(2-Carboxyphenylamino)-1-deoxy-D-ribulose 5-phosphate (R03509, EC 5.3.1.24). Catalysed by phosphoribosylanthranilate isomerase: trpF_1 (NCTC11293_02620), trpF_2 (NCTC11293_02771); phosphoribosyl isomerase A: priA_1.
Step 4: 1-(2-Carboxyphenylamino)-1-deoxy-D-ribulose 5-phosphate => Indoleglycerol phosphate. 1-(2-Carboxyphenylamino)-1-deoxy-D-ribulose 5-phosphate <=> Indoleglycerol phosphate + CO2 + H2O (R03508, EC 4.1.1.48). Catalysed by indole-3-glycerol phosphate synthase: trpC (NCTC11293_02943).
Step 5: Indoleglycerol phosphate => L-Tryptophan. L-Serine + Indoleglycerol phosphate <=> L-Tryptophan + D-Glyceraldehyde 3-phosphate + H2O (R02722, EC 4.2.1.20). Catalysed by tryptophan synthase alpha chain: trpA (NCTC11293_02945); tryptophan synthase beta chain: trpB (NCTC11293_02944).

## Phenylalanine biosynthesis, chorismate => phenylpyruvate => phenylalanine (module M00024, partly present)
Step 1: Chorismate <=> Prephenate (R01715, EC 5.4.99.5). Catalysed by chorismate mutase: NCTC11293_06370.
Step 2: Prephenate => Phenylpyruvate. Prephenate <=> Phenylpyruvate + H2O + CO2 (R01373, EC 4.2.1.51). Catalysed by prephenate dehydratase: pheA (NCTC11293_00851).
Step 3: Phenylpyruvate => L-Phenylalanine. L-Phenylalanine + 2-Oxoglutarate <=> Phenylpyruvate + L-Glutamate (R00694, EC 2.6.1.9). Catalysed by histidinol-phosphate aminotransferase: pat_1, hisC_1, pat_2, hisC_2, hisC_3.

## Tyrosine biosynthesis, chorismate => HPP => tyrosine (module M00025, partly present)
Step 1: Chorismate => Prephenate. Reaction R01715 (NCTC11293_06370), as in step 1 of module M00024.
Step 2: Prephenate => 3-(4-Hydroxyphenyl)pyruvate. Prephenate + NAD+ <=> 3-(4-Hydroxyphenyl)pyruvate + CO2 + NADH + H+ (R01728, EC 1.3.1.12). Catalysed by prephenate dehydrogenase: tyrC (NCTC11293_00986).
Step 3: 3-(4-Hydroxyphenyl)pyruvate => L-Tyrosine. L-Tyrosine + 2-Oxoglutarate <=> 3-(4-Hydroxyphenyl)pyruvate + L-Glutamate (R00734, EC 2.6.1.9). Catalysed by histidinol-phosphate aminotransferase: pat_1, hisC_1, pat_2, hisC_2, hisC_3.

## Isoleucine biosynthesis, pyruvate => 2-oxobutanoate (module M00535, partly present)
Step 1: Pyruvate => (R)-2-Methylmalate. Reaction R07399. No gene is listed for this step.
Step 2: (R)-2-Methylmalate => 2-Methylmaleate. (R)-2-Methylmalate <=> 2-Methylmaleate + H2O (R03896, EC 4.2.1.35). Catalysed by 3-isopropylmalate/(R)-2-methylmalate dehydratase large subunit: leuC (NCTC11293_05431); 3-isopropylmalate/(R)-2-methylmalate dehydratase small subunit: leuD (NCTC11293_05430).
Step 3: 2-Methylmaleate => D-erythro-3-Methylmalate. 2-Methylmaleate + H2O <=> D-erythro-3-Methylmalate (R03898, EC 4.2.1.35). Catalysed by 3-isopropylmalate/(R)-2-methylmalate dehydratase large subunit: leuC; 3-isopropylmalate/(R)-2-methylmalate dehydratase small subunit: leuD.
Step 4: D-erythro-3-Methylmalate => 2-Oxobutanoate. 2-Oxobutanoate + CO2 + NADH + H+ <=> D-erythro-3-Methylmalate + NAD+ (R00994, EC 1.1.1.85). Catalysed by 3-isopropylmalate dehydrogenase: leuB_1 (NCTC11293_02968), leuB_2 (NCTC11293_05438).

## Formaldehyde assimilation, ribulose monophosphate pathway (module M00345, partly present)
Step 1: D-Ribulose 5-phosphate + Formaldehyde <=> D-arabino-Hex-3-ulose 6-phosphate. Reaction R05338. No gene is listed for this step.
Step 2: D-arabino-Hex-3-ulose 6-phosphate <=> D-Fructose 6-phosphate. Reaction R05339. No gene is listed for this step.
Step 3: D-Fructose 6-phosphate <=> D-Fructose 1,6-bisphosphate. ATP + D-Fructose 6-phosphate <=> ADP + D-Fructose 1,6-bisphosphate (R00756, EC 2.7.1.11). Catalysed by 6-phosphofructokinase 2: pfkB_1 (NCTC11293_03780); ATP-dependent phosphofructokinase / diphosphate-dependent phosphofructokinase: pfkA (NCTC11293_05483).
Step 4: D-Fructose 1,6-bisphosphate <=> D-Glyceraldehyde 3-phosphate. D-Fructose 1,6-bisphosphate <=> Glycerone phosphate + D-Glyceraldehyde 3-phosphate (R01068, EC 4.1.2.13). Catalysed by fructose-bisphosphate aldolase, class I: NCTC11293_05290; fructose-bisphosphate aldolase, class II: fba (NCTC11293_00373).

## Further reactions
* L-Threonine => 2-Oxobutanoate. L-Threonine <=> 2-Oxobutanoate + Ammonia (R00996, EC 4.3.1.19). Catalysed by threonine dehydratase: psdht_1 (NCTC11293_02264), ilvA (NCTC11293_02861), tdcB (NCTC11293_03078), psdht_2 (NCTC11293_04319).
* L-Methionine => S-Adenosyl-L-methionine. Orthophosphate + Diphosphate + S-Adenosyl-L-methionine <=> ATP + L-Methionine + H2O (R00177, EC 2.5.1.6). Catalysed by S-adenosylmethionine synthetase: metK (NCTC11293_04952).
* L-Arogenate => L-Phenylalanine. L-Arogenate <=> L-Phenylalanine + H2O + CO2 (R00691, EC 4.2.1.51). Catalysed by prephenate dehydratase: pheA.
* O-Acetyl-L-serine + Hydrogen sulfide => L-Cysteine. O-Acetyl-L-serine + Hydrogen sulfide <=> L-Cysteine + Acetate (R00897, EC 2.5.1.47). Catalysed by cysteine synthase: cysK_1 (NCTC11293_00063).
* L-Serine + L-Homocysteine => L-Cystathionine. L-Serine + L-Homocysteine <=> L-Cystathionine + H2O (R01290, EC 4.2.1.22). Catalysed by cystathionine beta-synthase: cbs (NCTC11293_06193), cysM_3 (NCTC11293_06242).
* D-Ribose 5-phosphate => 5-Phospho-alpha-D-ribose 1-diphosphate. ATP + D-Ribose 5-phosphate <=> AMP + 5-Phospho-alpha-D-ribose 1-diphosphate (R01049, EC 2.7.6.1). Catalysed by ribose-phosphate pyrophosphokinase: prs (NCTC11293_06254).
* L-Aspartate 4-semialdehyde => L-2,4-Diaminobutanoate. L-Glutamate + L-Aspartate 4-semialdehyde <=> 2-Oxoglutarate + L-2,4-Diaminobutanoate (R06977, EC 2.6.1.76). Catalysed by diaminobutyrate-2-oxoglutarate transaminase: ectB (NCTC11293_04316).
* Pyruvate => Oxaloacetate. ATP + Pyruvate + HCO3- <=> ADP + Orthophosphate + Oxaloacetate (R00344, EC 6.4.1.1). Catalysed by pyruvate carboxylase: cfiB (NCTC11293_05408).
* 3-Methyl-2-oxobutanoic acid => alpha-Isopropylmalate. alpha-Isopropylmalate + CoA <=> Acetyl-CoA + 3-Methyl-2-oxobutanoic acid + H2O (R01213, EC 2.3.3.13). Catalysed by 2-isopropylmalate synthase: leuA_1 (NCTC11293_01057), leuA_2 (NCTC11293_03683).
* alpha-Isopropylmalate => (2R,3S)-3-Isopropylmalate. (2R,3S)-3-Isopropylmalate <=> alpha-Isopropylmalate (R10170, EC 4.2.1.33). Catalysed by 3-isopropylmalate/(R)-2-methylmalate dehydratase large subunit: leuC; 3-isopropylmalate/(R)-2-methylmalate dehydratase small subunit: leuD.
* (2R,3S)-3-Isopropylmalate => 4-Methyl-2-oxopentanoate. (2R,3S)-3-Isopropylmalate + NAD+ <=> 4-Methyl-2-oxopentanoate + CO2 + NADH + H+ (R10052, EC 1.1.1.85). Catalysed by 3-isopropylmalate dehydrogenase: leuB_1, leuB_2.
* L-Aspartate => L-Asparagine. ATP + L-Aspartate + L-Glutamine + H2O <=> AMP + Diphosphate + L-Asparagine + L-Glutamate (R00578, EC 6.3.5.4). Catalysed by asparagine synthase (glutamine-hydrolysing): asnB (NCTC11293_02754), asnO_1 (NCTC11293_05543).
* L-Glutamate => L-Glutamine. ATP + L-Glutamate + Ammonia <=> ADP + Orthophosphate + L-Glutamine (R00253, EC 6.3.1.2). Catalysed by glutamine synthetase: glnA_1 (NCTC11293_02614), glnA_2 (NCTC11293_02631), glnA_3 (NCTC11293_03477).
* L-Glutamine => L-Glutamate. 2 L-Glutamate + NADP+ <=> L-Glutamine + 2-Oxoglutarate + NADPH + H+ (R00114, EC 1.4.1.13). Catalysed by glutamate synthase (NADPH) large chain: gltB (NCTC11293_00806); glutamate synthase (NADPH) small chain: gltD (NCTC11293_00807).
* Glycine <=> L-Serine. 5,10-Methylenetetrahydrofolate + Glycine + H2O <=> Tetrahydrofolate + L-Serine (R00945, EC 2.1.2.1). Catalysed by glycine hydroxymethyltransferase: glyA1 (NCTC11293_06151).
* L-Serine => Pyruvate. L-Serine <=> Pyruvate + Ammonia (R00220, EC 4.3.1.19). Catalysed by threonine dehydratase: psdht_1, ilvA, tdcB, psdht_2.
* 2-Oxoglutarate <=> L-Glutamate. L-Alanine + 2-Oxoglutarate <=> Pyruvate + L-Glutamate (R00258, EC 2.6.1.2). Catalysed by alanine-synthesizing transaminase: NCTC11293_00438, NCTC11293_04615.
* (S)-1-Pyrroline-5-carboxylate => L-Proline. L-Proline + NAD+ <=> (S)-1-Pyrroline-5-carboxylate + NADH + H+ (R01248, EC 1.5.1.2). Catalysed by pyrroline-5-carboxylate reductase: proC.
* O-Phospho-L-serine => L-Cysteine. O-Phospho-L-serine + Hydrogen sulfide <=> L-Cysteine + Orthophosphate (R07274, EC 2.5.1.47). Catalysed by cysteine synthase: cysK_1.
* L-Phenylalanine => L-Tyrosine. Tetrahydrobiopterin + L-Phenylalanine + Oxygen <=> Dihydrobiopterin + L-Tyrosine + H2O (R01795, EC 1.14.16.1). Catalysed by phenylalanine-4-hydroxylase: phhA (NCTC11293_01788).
* L-Histidinol => L-Histidine. L-Histidinol + 2 NAD+ + H2O <=> L-Histidine + 2 NADH + 2 H+ (R01158, EC 1.1.1.23). Catalysed by histidinol dehydrogenase: hisD.
* L-Leucine <=> 4-Methyl-2-oxopentanoate. L-Leucine + 2-Oxoglutarate <=> 4-Methyl-2-oxopentanoate + L-Glutamate (R01090, EC 2.6.1.42). Catalysed by branched-chain amino acid aminotransferase: ilvE.

## Modules complete in this genome
* Valine/isoleucine biosynthesis, pyruvate => valine / 2-oxobutanoate => isoleucine (M00019)
* Serine biosynthesis, glycerate-3P => serine (M00020)
* Histidine biosynthesis, PRPP => histidine (M00026)
* Ornithine biosynthesis, glutamate => ornithine (M00028)
* Ectoine biosynthesis, aspartate => ectoine (M00033)
* Citrate cycle, first carbon oxidation, oxaloacetate => 2-oxoglutarate (M00010)
* Glycolysis, core module involving three-carbon compounds (M00002)
* PRPP biosynthesis, ribose-5P => PRPP (M00005)
* Pentose phosphate pathway, non-oxidative phase, fructose-6P => ribose-5P (M00007)
* Proline biosynthesis, glutamate => proline (M00015)
* Lysine biosynthesis, succinyl-DAP pathway, aspartate => lysine (M00016)
* Threonine biosynthesis, aspartate => homoserine => threonine (M00018)
* Isoleucine biosynthesis, threonine => 2-oxobutanoate => isoleucine (M00570)
* Leucine biosynthesis, 2-oxoisovalerate => 2-oxoisocaproate (M00432)
* Arginine biosynthesis, ornithine => arginine (M00844)
